2-Acyl-sn-glycero-3-phosphoglycerol (N-C16:1) metabolism (SMP0684088)

Organism: Alicycliphilus denitrificans
Category: Metabolite Pathway / Metabolic
Propagated by homology from SMP0653539

Summary:
The metabolism of 1-Acyl-sn-glycero-3-phosphoethanolamine compounds represents a tightly coordinated sequence of biosynthetic and degradative processes that connect lipid metabolism with central carbon pathways such as glycolysis. The pathway typically begins with the formation of glycerol 3-phosphate, generated through the NADPH-dependent reduction of dihydroxyacetone phosphate (DHAP) by glycerol-3-phosphate dehydrogenase, linking the lipid pathway to glycolytic intermediates. This glycerol 3-phosphate then serves as a foundational scaffold for phospholipid biosynthesis. In the first acylation step, glycerol-3-phosphate acyltransferase transfers an acyl group from a corresponding acyl-CoA (such as lauroyl-, myristoyl-, or palmitoyl-CoA) to the sn-1 position, producing a lysophosphatidic acid (LysoPA) species. A second acyl chain, typically unsaturated, is added at the sn-2 position by 1-acylglycerol-3-phosphate O-acyltransferase, forming a fully acylated phosphatidic acid (PA). This PA is then activated by CDP-diglyceride synthetase using cytidine triphosphate (CTP) to yield CDP-diacylglycerol (CDP-DG), a key intermediate in the biosynthesis of phospholipids. Through the action of phosphatidylserine synthase, L-serine is incorporated to form phosphatidylserine (PS), which is subsequently decarboxylated by phosphatidylserine decarboxylase to produce phosphatidylethanolamine (PE). This PE can then undergo N-acylation of its ethanolamine headgroup, catalyzed by phospholipase A1, which transfers an additional acyl group (often saturated) from an acyl-CoA to form 1-Acyl-sn-glycero-3-phosphoethanolamine (N-acyl-PE). At this point, the N-acyl-PE molecule may function as a membrane-associated signaling or structural lipid. However, it can also be routed back into central metabolism. Glycerophosphoryl diester phosphodiesterase hydrolyzes the compound to yield 1-acyl-sn-glycerol 3-phosphate, ethanolamine, and a proton. The liberated ethanolamine is further catabolized by ethanolamine ammonia-lyase, which converts it into acetaldehyde and ammonia. Acetaldehyde is then oxidized by acetaldehyde dehydrogenase in the presence of NAD⁺ and Coenzyme A to form acetyl-CoA, a core metabolic intermediate that feeds directly into the TCA cycle or glycolysis via the acetyl-CoA.